AGORA2 Escherichia coli 174750: Plant polysaccharide degradation
Organism: Escherichia coli 174750
7 reactions and 6 genes.

reaction | equation | compartment | EC | gene rule | PMID
UDP-apiose:apigenin 7-O-beta-D-glucoside 2-O-beta-D-apiofuranosyltransferase | Apigenin 7-O-beta-D-glucoside + UDP-apiose <=> Apigenin 7-O-[beta-D-apiosyl-(1->2)-beta-D-glucoside] + H+ + UDP | cytosol | - | EC174750_RS20095 | -
ATP:L-arabinose 1-phosphotransferase | L-arabinose + ATP <=> ADP + beta-L-Arabinose 1-phosphate | cytosol | - | EC174750_RS02640 or WP_004019367.1 | -
a-galactosidase (melibiose) | H2O + Melibiose => D-Galactose + D-glucose | cytosol | 3.2.1.22 | EC174750_RS01585 | -
a-galactosidase (stachyose) | H2O + Stachyose <=> D-Galactose + Raffinose | cytosol | 3.2.1.22 | EC174750_RS01585 | -
Raffinose galactohydrolase | H2O + Raffinose => D-Galactose + Sucrose | cytosol | 3.2.1.22 | EC174750_RS01585 | -
sucrose hydrolyzing enzyme | H2O + Sucrose => D-Fructose + D-glucose | cytosol | 3.2.1.26 | EC174750_RS10320 | -
Vicianin hydrolase | Benzaldehyde cyanohydrin + Vicianose <=> H2O + (R)-Vicianin | cytosol | - | EC174750_RS03660 | -

Genes: EC174750_RS20095, EC174750_RS02640, WP_004019367.1, EC174750_RS01585, EC174750_RS10320, EC174750_RS03660